# Fatty acid metabolism - Enterobacter huaxiensis
KEGG pathway ehu01212
Organism: Enterobacter huaxiensis (Prokaryotes > Bacteria > Enterobacteria > Enterobacter)
The steps and any description are KEGG's general ones. This genome's genes are matched to them by orthology.
Class: Pathway map

## Fatty acid biosynthesis, elongation (module M00083, complete in this genome)
(1) Acetyl-[acyl-carrier protein] + Malonyl-[acyl-carrier protein] => Acetoacetyl-[acp]. Acetyl-[acyl-carrier protein] + Malonyl-[acyl-carrier protein] <=> Acetoacetyl-[acp] + CO2 + Acyl-carrier protein (R04355, EC 2.3.1.179, 2.3.1.41). Catalysed by 3-oxoacyl-[acyl-carrier-protein] synthase I: fabB (D5067_0007075); 3-oxoacyl-[acyl-carrier-protein] synthase II: fabF (D5067_0014150), D5067_0018540.
(2) Acetoacetyl-[acp] => (3R)-3-Hydroxybutanoyl-[acyl-carrier protein]. (3R)-3-Hydroxybutanoyl-[acyl-carrier protein] + NADP+ <=> Acetoacetyl-[acp] + NADPH + H+ (R04533, EC 1.1.1.100). Catalysed by 3-oxoacyl-[acyl-carrier protein] reductase: D5067_0012785, fabG (D5067_0014160), D5067_0018525.
(3) (3R)-3-Hydroxybutanoyl-[acyl-carrier protein] => But-2-enoyl-[acyl-carrier protein]. (3R)-3-Hydroxybutanoyl-[acyl-carrier protein] <=> But-2-enoyl-[acyl-carrier protein] + H2O (R04428, EC 4.2.1.59). Catalysed by 3-hydroxyacyl-[acyl-carrier protein] dehydratase / trans-2-decenoyl-[acyl-carrier protein] isomerase: fabA (D5067_0015005); 3-hydroxyacyl-[acyl-carrier-protein] dehydratase: fabZ (D5067_0018765).
(4) But-2-enoyl-[acyl-carrier protein] => Butyryl-[acp]. Butyryl-[acp] + NAD+ <=> But-2-enoyl-[acyl-carrier protein] + NADH + H+ (R04429, EC 1.3.1.9). Catalysed by enoyl-[acyl-carrier protein] reductase I: fabI (D5067_0010435). Alternatively: Butyryl-[acp] + NADP+ <=> But-2-enoyl-[acyl-carrier protein] + NADPH + H+ (R04430, EC 1.3.1.10). Catalysed by enoyl-[acyl-carrier protein] reductase I: fabI.
(5) Butyryl-[acp] + Malonyl-[acyl-carrier protein] => 3-Oxohexanoyl-[acp]. Butyryl-[acp] + Malonyl-[acyl-carrier protein] <=> 3-Oxohexanoyl-[acp] + CO2 + Acyl-carrier protein (R04952, EC 2.3.1.179, 2.3.1.41). Catalysed by 3-oxoacyl-[acyl-carrier-protein] synthase I: fabB; 3-oxoacyl-[acyl-carrier-protein] synthase II: fabF, D5067_0018540.
(6) 3-Oxohexanoyl-[acp] => (3R)-3-Hydroxyhexanoyl-[acyl-carrier protein]. (3R)-3-Hydroxyhexanoyl-[acyl-carrier protein] + NADP+ <=> 3-Oxohexanoyl-[acp] + NADPH + H+ (R04953, EC 1.1.1.100). Catalysed by 3-oxoacyl-[acyl-carrier protein] reductase: D5067_0012785, fabG, D5067_0018525.
(7) (3R)-3-Hydroxyhexanoyl-[acyl-carrier protein] => trans-Hex-2-enoyl-[acp]. (3R)-3-Hydroxyhexanoyl-[acyl-carrier protein] <=> trans-Hex-2-enoyl-[acp] + H2O (R04954, EC 4.2.1.59). Catalysed by 3-hydroxyacyl-[acyl-carrier protein] dehydratase / trans-2-decenoyl-[acyl-carrier protein] isomerase: fabA; 3-hydroxyacyl-[acyl-carrier-protein] dehydratase: fabZ.
(8) trans-Hex-2-enoyl-[acp] => Hexanoyl-[acp]. Hexanoyl-[acp] + NAD+ <=> trans-Hex-2-enoyl-[acp] + NADH + H+ (R04955, EC 1.3.1.9). Catalysed by enoyl-[acyl-carrier protein] reductase I: fabI. Alternatively: Hexanoyl-[acp] + NADP+ <=> trans-Hex-2-enoyl-[acp] + NADPH + H+ (R04956, EC 1.3.1.10). Catalysed by enoyl-[acyl-carrier protein] reductase I: fabI.
(9) Hexanoyl-[acp] + Malonyl-[acyl-carrier protein] => 3-Oxooctanoyl-[acp]. Hexanoyl-[acp] + Malonyl-[acyl-carrier protein] <=> 3-Oxooctanoyl-[acp] + CO2 + Acyl-carrier protein (R04957, EC 2.3.1.179, 2.3.1.41). Catalysed by 3-oxoacyl-[acyl-carrier-protein] synthase I: fabB; 3-oxoacyl-[acyl-carrier-protein] synthase II: fabF, D5067_0018540.
(10) 3-Oxooctanoyl-[acp] => (3R)-3-Hydroxyoctanoyl-[acyl-carrier protein]. (3R)-3-Hydroxyoctanoyl-[acyl-carrier protein] + NADP+ <=> 3-Oxooctanoyl-[acp] + NADPH + H+ (R04536, EC 1.1.1.100). Catalysed by 3-oxoacyl-[acyl-carrier protein] reductase: D5067_0012785, fabG, D5067_0018525.
(11) (3R)-3-Hydroxyoctanoyl-[acyl-carrier protein] => trans-Oct-2-enoyl-[acp]. (3R)-3-Hydroxyoctanoyl-[acyl-carrier protein] <=> trans-Oct-2-enoyl-[acp] + H2O (R04537, EC 4.2.1.59). Catalysed by 3-hydroxyacyl-[acyl-carrier protein] dehydratase / trans-2-decenoyl-[acyl-carrier protein] isomerase: fabA; 3-hydroxyacyl-[acyl-carrier-protein] dehydratase: fabZ.
(12) trans-Oct-2-enoyl-[acp] => Octanoyl-[acp]. Octanoyl-[acp] + NAD+ <=> trans-Oct-2-enoyl-[acp] + NADH + H+ (R04958, EC 1.3.1.9). Catalysed by enoyl-[acyl-carrier protein] reductase I: fabI. Alternatively: Octanoyl-[acp] + NADP+ <=> trans-Oct-2-enoyl-[acp] + NADPH + H+ (R04959, EC 1.3.1.10). Catalysed by enoyl-[acyl-carrier protein] reductase I: fabI.
(13) Octanoyl-[acp] + Malonyl-[acyl-carrier protein] => 3-Oxodecanoyl-[acp]. Octanoyl-[acp] + Malonyl-[acyl-carrier protein] <=> 3-Oxodecanoyl-[acp] + CO2 + Acyl-carrier protein (R04960, EC 2.3.1.179, 2.3.1.41). Catalysed by 3-oxoacyl-[acyl-carrier-protein] synthase I: fabB; 3-oxoacyl-[acyl-carrier-protein] synthase II: fabF, D5067_0018540.
(14) 3-Oxodecanoyl-[acp] => (3R)-3-Hydroxydecanoyl-[acyl-carrier protein]. (3R)-3-Hydroxydecanoyl-[acyl-carrier protein] + NADP+ <=> 3-Oxodecanoyl-[acp] + NADPH (R04534, EC 1.1.1.100). Catalysed by 3-oxoacyl-[acyl-carrier protein] reductase: D5067_0012785, fabG, D5067_0018525.
(15) (3R)-3-Hydroxydecanoyl-[acyl-carrier protein] => trans-Dec-2-enoyl-[acp]. (3R)-3-Hydroxydecanoyl-[acyl-carrier protein] <=> trans-Dec-2-enoyl-[acp] + H2O (R04535, EC 4.2.1.59). Catalysed by 3-hydroxyacyl-[acyl-carrier protein] dehydratase / trans-2-decenoyl-[acyl-carrier protein] isomerase: fabA; 3-hydroxyacyl-[acyl-carrier-protein] dehydratase: fabZ.
(16) trans-Dec-2-enoyl-[acp] => Decanoyl-[acp]. Decanoyl-[acp] + NAD+ <=> trans-Dec-2-enoyl-[acp] + NADH + H+ (R04961, EC 1.3.1.9). Catalysed by enoyl-[acyl-carrier protein] reductase I: fabI. Alternatively: Decanoyl-[acp] + NADP+ <=> trans-Dec-2-enoyl-[acp] + NADPH + H+ (R04962, EC 1.3.1.10). Catalysed by enoyl-[acyl-carrier protein] reductase I: fabI.
(17) Decanoyl-[acp] + Malonyl-[acyl-carrier protein] => 3-Oxododecanoyl-[acp]. Decanoyl-[acp] + Malonyl-[acyl-carrier protein] <=> 3-Oxododecanoyl-[acp] + CO2 + Acyl-carrier protein (R04963, EC 2.3.1.179, 2.3.1.41). Catalysed by 3-oxoacyl-[acyl-carrier-protein] synthase I: fabB; 3-oxoacyl-[acyl-carrier-protein] synthase II: fabF, D5067_0018540.
(18) 3-Oxododecanoyl-[acp] => (3R)-3-Hydroxydodecanoyl-[acyl-carrier protein]. (3R)-3-Hydroxydodecanoyl-[acyl-carrier protein] + NADP+ <=> 3-Oxododecanoyl-[acp] + NADPH + H+ (R04964, EC 1.1.1.100). Catalysed by 3-oxoacyl-[acyl-carrier protein] reductase: D5067_0012785, fabG, D5067_0018525.
(19) (3R)-3-Hydroxydodecanoyl-[acyl-carrier protein] => trans-Dodec-2-enoyl-[acp]. (3R)-3-Hydroxydodecanoyl-[acyl-carrier protein] <=> trans-Dodec-2-enoyl-[acp] + H2O (R04965, EC 4.2.1.59). Catalysed by 3-hydroxyacyl-[acyl-carrier protein] dehydratase / trans-2-decenoyl-[acyl-carrier protein] isomerase: fabA; 3-hydroxyacyl-[acyl-carrier-protein] dehydratase: fabZ.
(20) trans-Dodec-2-enoyl-[acp] => Dodecanoyl-[acyl-carrier protein]. Dodecanoyl-[acyl-carrier protein] + NAD+ <=> trans-Dodec-2-enoyl-[acp] + NADH + H+ (R04724, EC 1.3.1.9). Catalysed by enoyl-[acyl-carrier protein] reductase I: fabI. Alternatively: Dodecanoyl-[acyl-carrier protein] + NADP+ <=> trans-Dodec-2-enoyl-[acp] + NADPH + H+ (R04725, EC 1.3.1.10). Catalysed by enoyl-[acyl-carrier protein] reductase I: fabI.
(21) Dodecanoyl-[acyl-carrier protein] + Malonyl-[acyl-carrier protein] => 3-Oxotetradecanoyl-[acp]. Dodecanoyl-[acyl-carrier protein] + Malonyl-[acyl-carrier protein] <=> 3-Oxotetradecanoyl-[acp] + CO2 + Acyl-carrier protein (R04726, EC 2.3.1.179, 2.3.1.41). Catalysed by 3-oxoacyl-[acyl-carrier-protein] synthase I: fabB; 3-oxoacyl-[acyl-carrier-protein] synthase II: fabF, D5067_0018540.
(22) 3-Oxotetradecanoyl-[acp] => (3R)-3-Hydroxytetradecanoyl-[acyl-carrier protein]. (3R)-3-Hydroxytetradecanoyl-[acyl-carrier protein] + NADP+ <=> 3-Oxotetradecanoyl-[acp] + NADPH + H+ (R04566, EC 1.1.1.100). Catalysed by 3-oxoacyl-[acyl-carrier protein] reductase: D5067_0012785, fabG, D5067_0018525.
(23) (3R)-3-Hydroxytetradecanoyl-[acyl-carrier protein] => trans-Tetradec-2-enoyl-[acp]. (3R)-3-Hydroxytetradecanoyl-[acyl-carrier protein] <=> trans-Tetradec-2-enoyl-[acp] + H2O (R04568, EC 4.2.1.59). Catalysed by 3-hydroxyacyl-[acyl-carrier protein] dehydratase / trans-2-decenoyl-[acyl-carrier protein] isomerase: fabA; 3-hydroxyacyl-[acyl-carrier-protein] dehydratase: fabZ.
(24) trans-Tetradec-2-enoyl-[acp] => Tetradecanoyl-[acp]. Tetradecanoyl-[acp] + NAD+ <=> trans-Tetradec-2-enoyl-[acp] + NADH + H+ (R04966, EC 1.3.1.9). Catalysed by enoyl-[acyl-carrier protein] reductase I: fabI. Alternatively: Tetradecanoyl-[acp] + NADP+ <=> trans-Tetradec-2-enoyl-[acp] + NADPH + H+ (R04967, EC 1.3.1.10). Catalysed by enoyl-[acyl-carrier protein] reductase I: fabI.
(25) Tetradecanoyl-[acp] + Malonyl-[acyl-carrier protein] => 3-Oxohexadecanoyl-[acp]. Tetradecanoyl-[acp] + Malonyl-[acyl-carrier protein] <=> 3-Oxohexadecanoyl-[acp] + CO2 + Acyl-carrier protein (R04968, EC 2.3.1.179, 2.3.1.41). Catalysed by 3-oxoacyl-[acyl-carrier-protein] synthase I: fabB; 3-oxoacyl-[acyl-carrier-protein] synthase II: fabF, D5067_0018540.
(26) 3-Oxohexadecanoyl-[acp] => (3R)-3-Hydroxypalmitoyl-[acyl-carrier protein]. (3R)-3-Hydroxypalmitoyl-[acyl-carrier protein] + NADP+ <=> 3-Oxohexadecanoyl-[acp] + NADPH + H+ (R04543, EC 1.1.1.100). Catalysed by 3-oxoacyl-[acyl-carrier protein] reductase: D5067_0012785, fabG, D5067_0018525.
(27) (3R)-3-Hydroxypalmitoyl-[acyl-carrier protein] => trans-Hexadec-2-enoyl-[acp]. (3R)-3-Hydroxypalmitoyl-[acyl-carrier protein] <=> trans-Hexadec-2-enoyl-[acp] + H2O (R04544, EC 4.2.1.59). Catalysed by 3-hydroxyacyl-[acyl-carrier protein] dehydratase / trans-2-decenoyl-[acyl-carrier protein] isomerase: fabA; 3-hydroxyacyl-[acyl-carrier-protein] dehydratase: fabZ.
(28) trans-Hexadec-2-enoyl-[acp] => Hexadecanoyl-[acp]. Hexadecanoyl-[acp] + NAD+ <=> trans-Hexadec-2-enoyl-[acp] + NADH + H+ (R04969, EC 1.3.1.9). Catalysed by enoyl-[acyl-carrier protein] reductase I: fabI. Alternatively: Hexadecanoyl-[acp] + NADP+ <=> trans-Hexadec-2-enoyl-[acp] + NADPH + H+ (R04970, EC 1.3.1.10). Catalysed by enoyl-[acyl-carrier protein] reductase I: fabI.

## beta-Oxidation (module M00087, complete in this genome)
(1) Palmitoyl-CoA => trans-Hexadec-2-enoyl-CoA. Palmitoyl-CoA + FAD <=> trans-Hexadec-2-enoyl-CoA + FADH2 (R01279, EC 1.3.99.-). Catalysed by acyl-CoA dehydrogenase: D5067_0018430.
(2) trans-Hexadec-2-enoyl-CoA <=> (S)-3-Hydroxyhexadecanoyl-CoA. (S)-3-Hydroxyhexadecanoyl-CoA <=> trans-Hexadec-2-enoyl-CoA + H2O (R04738, EC 4.2.1.17). Catalysed by enoyl-CoA hydratase: D5067_0012405; 3-hydroxyacyl-CoA dehydrogenase / enoyl-CoA hydratase / 3-hydroxybutyryl-CoA epimerase: fadJ (D5067_0007025); 3-hydroxyacyl-CoA dehydrogenase / enoyl-CoA hydratase / 3-hydroxybutyryl-CoA epimerase / enoyl-CoA isomerase: fadB (D5067_0001065).
(3) (S)-3-Hydroxyhexadecanoyl-CoA <=> 3-Oxopalmitoyl-CoA. (S)-3-Hydroxyhexadecanoyl-CoA + NAD+ <=> 3-Oxopalmitoyl-CoA + NADH + H+ (R04737, EC 1.1.1.35). Catalysed by 3-hydroxyacyl-CoA dehydrogenase / enoyl-CoA hydratase / 3-hydroxybutyryl-CoA epimerase: fadJ; 3-hydroxyacyl-CoA dehydrogenase / enoyl-CoA hydratase / 3-hydroxybutyryl-CoA epimerase / enoyl-CoA isomerase: fadB.
(4) 3-Oxopalmitoyl-CoA <=> Tetradecanoyl-CoA + Acetyl-CoA. Tetradecanoyl-CoA + Acetyl-CoA <=> CoA + 3-Oxopalmitoyl-CoA (R03991, EC 2.3.1.16). Catalysed by acetyl-CoA acyltransferase: fadA (D5067_0001060), fadI (D5067_0007020).
(5) Tetradecanoyl-CoA => trans-Tetradec-2-enoyl-CoA. Tetradecanoyl-CoA + FAD <=> trans-Tetradec-2-enoyl-CoA + FADH2 (R03990, EC 1.3.99.-). Catalysed by acyl-CoA dehydrogenase: D5067_0018430.
(6) trans-Tetradec-2-enoyl-CoA <=> (S)-3-Hydroxytetradecanoyl-CoA. (S)-3-Hydroxytetradecanoyl-CoA <=> trans-Tetradec-2-enoyl-CoA + H2O (R04740, EC 4.2.1.17). Catalysed by enoyl-CoA hydratase: D5067_0012405; 3-hydroxyacyl-CoA dehydrogenase / enoyl-CoA hydratase / 3-hydroxybutyryl-CoA epimerase: fadJ; 3-hydroxyacyl-CoA dehydrogenase / enoyl-CoA hydratase / 3-hydroxybutyryl-CoA epimerase / enoyl-CoA isomerase: fadB.
(7) (S)-3-Hydroxytetradecanoyl-CoA <=> 3-Oxotetradecanoyl-CoA. (S)-3-Hydroxytetradecanoyl-CoA + NAD+ <=> 3-Oxotetradecanoyl-CoA + NADH (R04739, EC 1.1.1.35). Catalysed by 3-hydroxyacyl-CoA dehydrogenase / enoyl-CoA hydratase / 3-hydroxybutyryl-CoA epimerase: fadJ; 3-hydroxyacyl-CoA dehydrogenase / enoyl-CoA hydratase / 3-hydroxybutyryl-CoA epimerase / enoyl-CoA isomerase: fadB.
(8) 3-Oxotetradecanoyl-CoA <=> Lauroyl-CoA + Acetyl-CoA. Lauroyl-CoA + Acetyl-CoA <=> CoA + 3-Oxotetradecanoyl-CoA (R03858, EC 2.3.1.16). Catalysed by acetyl-CoA acyltransferase: fadA, fadI.
(9) Lauroyl-CoA => 2-trans-Dodecenoyl-CoA. Lauroyl-CoA + FAD <=> 2-trans-Dodecenoyl-CoA + FADH2 (R03857, EC 1.3.99.-). Catalysed by acyl-CoA dehydrogenase: D5067_0018430.
(10) 2-trans-Dodecenoyl-CoA <=> (S)-3-Hydroxydodecanoyl-CoA. (S)-3-Hydroxydodecanoyl-CoA <=> 2-trans-Dodecenoyl-CoA + H2O (R04170, EC 4.2.1.17). Catalysed by enoyl-CoA hydratase: D5067_0012405; 3-hydroxyacyl-CoA dehydrogenase / enoyl-CoA hydratase / 3-hydroxybutyryl-CoA epimerase: fadJ; 3-hydroxyacyl-CoA dehydrogenase / enoyl-CoA hydratase / 3-hydroxybutyryl-CoA epimerase / enoyl-CoA isomerase: fadB.
(11) (S)-3-Hydroxydodecanoyl-CoA <=> 3-Oxododecanoyl-CoA. (S)-3-Hydroxydodecanoyl-CoA + NAD+ <=> 3-Oxododecanoyl-CoA + NADH + H+ (R04741, EC 1.1.1.35). Catalysed by 3-hydroxyacyl-CoA dehydrogenase / enoyl-CoA hydratase / 3-hydroxybutyryl-CoA epimerase: fadJ; 3-hydroxyacyl-CoA dehydrogenase / enoyl-CoA hydratase / 3-hydroxybutyryl-CoA epimerase / enoyl-CoA isomerase: fadB.
(12) 3-Oxododecanoyl-CoA <=> Decanoyl-CoA + Acetyl-CoA. Decanoyl-CoA + Acetyl-CoA <=> CoA + 3-Oxododecanoyl-CoA (R04742, EC 2.3.1.16). Catalysed by acetyl-CoA acyltransferase: fadA, fadI.
(13) Decanoyl-CoA => trans-Dec-2-enoyl-CoA. Decanoyl-CoA + FAD <=> trans-Dec-2-enoyl-CoA + FADH2 (R04754, EC 1.3.99.-). Catalysed by acyl-CoA dehydrogenase: D5067_0018430.
(14) trans-Dec-2-enoyl-CoA <=> (S)-Hydroxydecanoyl-CoA. (S)-Hydroxydecanoyl-CoA <=> trans-Dec-2-enoyl-CoA + H2O (R04744, EC 4.2.1.17). Catalysed by enoyl-CoA hydratase: D5067_0012405; 3-hydroxyacyl-CoA dehydrogenase / enoyl-CoA hydratase / 3-hydroxybutyryl-CoA epimerase: fadJ; 3-hydroxyacyl-CoA dehydrogenase / enoyl-CoA hydratase / 3-hydroxybutyryl-CoA epimerase / enoyl-CoA isomerase: fadB.
(15) (S)-Hydroxydecanoyl-CoA <=> 3-Oxodecanoyl-CoA. Reaction R04743. No gene is listed for this step.
(16) 3-Oxodecanoyl-CoA <=> Octanoyl-CoA + Acetyl-CoA. Octanoyl-CoA + Acetyl-CoA <=> CoA + 3-Oxodecanoyl-CoA (R03778, EC 2.3.1.16). Catalysed by acetyl-CoA acyltransferase: fadA, fadI.
(17) Octanoyl-CoA => trans-Oct-2-enoyl-CoA. Octanoyl-CoA + FAD <=> trans-Oct-2-enoyl-CoA + FADH2 (R03777, EC 1.3.99.-). Catalysed by acyl-CoA dehydrogenase: D5067_0018430.
(18) trans-Oct-2-enoyl-CoA <=> (S)-3-Hydroxyoctanoyl-CoA. (S)-3-Hydroxyoctanoyl-CoA <=> trans-Oct-2-enoyl-CoA + H2O (R04746, EC 4.2.1.17). Catalysed by enoyl-CoA hydratase: D5067_0012405; 3-hydroxyacyl-CoA dehydrogenase / enoyl-CoA hydratase / 3-hydroxybutyryl-CoA epimerase: fadJ; 3-hydroxyacyl-CoA dehydrogenase / enoyl-CoA hydratase / 3-hydroxybutyryl-CoA epimerase / enoyl-CoA isomerase: fadB.
(19) (S)-3-Hydroxyoctanoyl-CoA <=> 3-Oxooctanoyl-CoA. (S)-3-Hydroxyoctanoyl-CoA + NAD+ <=> 3-Oxooctanoyl-CoA + NADH + H+ (R04745, EC 1.1.1.35). Catalysed by 3-hydroxyacyl-CoA dehydrogenase / enoyl-CoA hydratase / 3-hydroxybutyryl-CoA epimerase: fadJ; 3-hydroxyacyl-CoA dehydrogenase / enoyl-CoA hydratase / 3-hydroxybutyryl-CoA epimerase / enoyl-CoA isomerase: fadB.
(20) 3-Oxooctanoyl-CoA <=> Hexanoyl-CoA + Acetyl-CoA. Hexanoyl-CoA + Acetyl-CoA <=> CoA + 3-Oxooctanoyl-CoA (R04747, EC 2.3.1.16). Catalysed by acetyl-CoA acyltransferase: fadA, fadI.
(21) Hexanoyl-CoA => trans-Hex-2-enoyl-CoA. Hexanoyl-CoA + FAD <=> trans-Hex-2-enoyl-CoA + FADH2 (R04751, EC 1.3.99.-). Catalysed by acyl-CoA dehydrogenase: D5067_0018430.
(22) trans-Hex-2-enoyl-CoA <=> (S)-Hydroxyhexanoyl-CoA. (S)-Hydroxyhexanoyl-CoA <=> trans-Hex-2-enoyl-CoA + H2O (R04749, EC 4.2.1.17). Catalysed by enoyl-CoA hydratase: D5067_0012405; 3-hydroxyacyl-CoA dehydrogenase / enoyl-CoA hydratase / 3-hydroxybutyryl-CoA epimerase: fadJ; 3-hydroxyacyl-CoA dehydrogenase / enoyl-CoA hydratase / 3-hydroxybutyryl-CoA epimerase / enoyl-CoA isomerase: fadB.
(23) (S)-Hydroxyhexanoyl-CoA <=> 3-Oxohexanoyl-CoA. (S)-Hydroxyhexanoyl-CoA + NAD+ <=> 3-Oxohexanoyl-CoA + NADH + H+ (R04748, EC 1.1.1.35). Catalysed by 3-hydroxyacyl-CoA dehydrogenase / enoyl-CoA hydratase / 3-hydroxybutyryl-CoA epimerase: fadJ; 3-hydroxyacyl-CoA dehydrogenase / enoyl-CoA hydratase / 3-hydroxybutyryl-CoA epimerase / enoyl-CoA isomerase: fadB.
(24) 3-Oxohexanoyl-CoA <=> Butanoyl-CoA + Acetyl-CoA. Acetyl-CoA + Butanoyl-CoA <=> CoA + 3-Oxohexanoyl-CoA (R01177, EC 2.3.1.16, 2.3.1.9). Catalysed by acetyl-CoA C-acetyltransferase: D5067_0004415; acetyl-CoA acyltransferase: fadA, fadI.
(25) Butanoyl-CoA <=> Crotonoyl-CoA. Butanoyl-CoA + FAD <=> FADH2 + Crotonoyl-CoA (R01175, EC 1.3.99.-). Catalysed by acyl-CoA dehydrogenase: D5067_0018430.
(26) Crotonoyl-CoA <=> (S)-3-Hydroxybutanoyl-CoA. (S)-3-Hydroxybutanoyl-CoA <=> Crotonoyl-CoA + H2O (R03026, EC 4.2.1.17). Catalysed by enoyl-CoA hydratase: D5067_0012405; 3-hydroxyacyl-CoA dehydrogenase / enoyl-CoA hydratase / 3-hydroxybutyryl-CoA epimerase: fadJ; 3-hydroxyacyl-CoA dehydrogenase / enoyl-CoA hydratase / 3-hydroxybutyryl-CoA epimerase / enoyl-CoA isomerase: fadB.
(27) (S)-3-Hydroxybutanoyl-CoA <=> Acetoacetyl-CoA. (S)-3-Hydroxybutanoyl-CoA + NAD+ <=> Acetoacetyl-CoA + NADH + H+ (R01975, EC 1.1.1.35). Catalysed by 3-hydroxyacyl-CoA dehydrogenase / enoyl-CoA hydratase / 3-hydroxybutyryl-CoA epimerase: fadJ; 3-hydroxyacyl-CoA dehydrogenase / enoyl-CoA hydratase / 3-hydroxybutyryl-CoA epimerase / enoyl-CoA isomerase: fadB.
(28) Acetoacetyl-CoA <=> Acetyl-CoA. 2 Acetyl-CoA <=> CoA + Acetoacetyl-CoA (R00238, EC 2.3.1.16, 2.3.1.9). Catalysed by acetyl-CoA C-acetyltransferase: D5067_0004415; acetyl-CoA acyltransferase: fadA, fadI.

## Fatty acid biosynthesis, initiation (module M00082, complete in this genome)
(1) Acetyl-CoA => Malonyl-CoA. ATP + Acetyl-CoA + HCO3- <=> ADP + Orthophosphate + Malonyl-CoA (R00742, EC 6.4.1.2). Catalysed by acetyl-CoA carboxylase, biotin carboxylase subunit: accC (D5067_0002330); acetyl-CoA carboxylase carboxyl transferase subunit alpha: accA (D5067_0018740); acetyl-CoA carboxylase carboxyl transferase subunit beta: accD (D5067_0007110); acetyl-CoA carboxylase biotin carboxyl carrier protein: accB (D5067_0002335).
(2) Malonyl-CoA => Malonyl-[acyl-carrier protein]. Malonyl-CoA + Acyl-carrier protein <=> CoA + Malonyl-[acyl-carrier protein] (R01626, EC 2.3.1.39). Catalysed by [acyl-carrier-protein] S-malonyltransferase: fabD (D5067_0014165), D5067_0020295.
(3) From the substrate of step 1: Acetyl-CoA => Acetyl-[acyl-carrier protein]. Reaction R01624. No gene is listed for this step.
(4) Acetyl-[acyl-carrier protein] + Malonyl-[acyl-carrier protein] => Acetoacetyl-[acp]. Reaction R04355 (fabB, fabF, D5067_0018540), as in step 1 of module M00083.
Alternative to steps 3-4: Acetyl-CoA + Malonyl-[acyl-carrier protein] => Acetoacetyl-[acp]. Acetyl-CoA + Malonyl-[acyl-carrier protein] <=> Acetoacetyl-[acp] + CoA + CO2 (R10707, EC 2.3.1.180). Catalysed by 3-oxoacyl-[acyl-carrier-protein] synthase III: D5067_0014170.

## Further reactions
Hexadecanoic acid => Palmitoyl-CoA. ATP + Hexadecanoic acid + CoA <=> AMP + Palmitoyl-CoA + Diphosphate (R01280, EC 6.2.1.3). Catalysed by long-chain-fatty-acid---CoA ligase: fadD (D5067_0009580).
Hexadecanoyl-[acp] => 3-Oxostearoyl-[acp]. Hexadecanoyl-[acp] + Malonyl-[acyl-carrier protein] <=> 3-Oxostearoyl-[acp] + Acyl-carrier protein + CO2 (R07762, EC 2.3.1.179, 2.3.1.41). Catalysed by 3-oxoacyl-[acyl-carrier-protein] synthase I: fabB; 3-oxoacyl-[acyl-carrier-protein] synthase II: fabF, D5067_0018540.
3-Oxostearoyl-[acp] => (3R)-3-Hydroxyoctadecanoyl-[acyl-carrier protein]. 3-Oxostearoyl-[acp] + NADPH + H+ <=> (3R)-3-Hydroxyoctadecanoyl-[acyl-carrier protein] + NADP+ (R07763, EC 1.1.1.100). Catalysed by 3-oxoacyl-[acyl-carrier protein] reductase: D5067_0012785, fabG, D5067_0018525.
(3R)-3-Hydroxyoctadecanoyl-[acyl-carrier protein] => (2E)-Octadecenoyl-[acp]. (3R)-3-Hydroxyoctadecanoyl-[acyl-carrier protein] <=> (2E)-Octadecenoyl-[acp] + H2O (R07764, EC 2.3.1.-, 4.2.1.-). Catalysed by 3-hydroxyacyl-[acyl-carrier-protein] dehydratase: fabZ.
(2E)-Octadecenoyl-[acp] => Octadecanoyl-[acyl-carrier protein]. (2E)-Octadecenoyl-[acp] + NADH + H+ <=> Octadecanoyl-[acyl-carrier protein] + NAD+ (R07765, EC 1.3.1.9). Catalysed by enoyl-[acyl-carrier protein] reductase I: fabI.

## Modules complete in this genome
beta-Oxidation, acyl-CoA synthesis (M00086)
Fatty acid biosynthesis, initiation (M00082)
Fatty acid biosynthesis, elongation (M00083)
beta-Oxidation (M00087)
